Pyrimidine catabolism in Helicobacter pylori F32
Subsystem of AGORA2 Helicobacter pylori F32, a genome-scale metabolic model of Helicobacter pylori F32, version 2.01. It holds 7 reactions and 6 genes.
Reactions are grouped by the subsystem they have in other AGORA2 strains.

1. ATP:2-deoxy-5-hydroxymethylcytidine-5-diphosphate phosphotransferase
   2-Deoxy-5-hydroxymethylcytidine-5-diphosphate + ATP <-> 2-Deoxy-5-hydroxymethylcytidine-5-triphosphate + ADP  (cytoplasm)
   Genes: WP_000813733.1

2. Cytidine Deaminase, EC 3.5.4.5
   Cytidine + H2O + H+ -> Ammonium + Uridine  (cytoplasm)
   Genes: HPF32_RS02880
   Rhea 16072; KEGG R01878; MetaNetX MNXR97039

3. Deoxycytidine Deaminase, EC 3.5.4.5
   Deoxycytidine + H2O + H+ -> Deoxyuridine + Ammonium  (cytoplasm)
   Genes: HPF32_RS02880
   Rhea 13436; KEGG R02485; MetaNetX MNXR97207

4. DUTP Diphosphatase, EC 3.6.1.-, 3.6.1.23, 3.6.1.9
   dUTP + H2O -> dUMP + H+ + Diphosphate  (cytoplasm)
   Genes: WP_000694152.1 or HPF32_RS04255
   Rhea 10251; KEGG R02100; MetaNetX MNXR97822

5. 5-Nucleotidase (dUMP), EC 3.1.3.5, 3.1.3.89
   dUMP + H2O -> Deoxyuridine + phosphate  (cytoplasm)
   Genes: HPF32_RS02205
   Rhea 29358; KEGG R02102; MetaNetX MNXR102028

6. 5, 6-Dihydrouracil:NAD+ Oxidoreductase, EC 1.3.1.1
   5,6-dihydrouracil + NAD+ -> H+ + NADH + uracil  (cytoplasm)
   Genes: WP_000643473.1
   MetaNetX MNXR5810

7. 5, 6-Dihydrothymine:NAD+ Oxidoreductase, EC 1.3.1.1
   H+ + NADH + Thymine -> 5,6-dihydrothymine + NAD+  (cytoplasm)
   Genes: WP_000643473.1
   KEGG R01414; MetaNetX MNXR105323